Terpenoid backbone biosynthesis in Polaromonas sp. (strain JS666 / ATCC BAA-500)
Subsystem of Path2Models BMID000000141774, a genome-scale metabolic model of Polaromonas sp. (strain JS666 / ATCC BAA-500). It holds 19 reactions and 28 genes.
The model assigns no subsystems; reactions are grouped by the KEGG pathway of their KEGG reaction, so a group may be only a fragment of its pathway. Arrows are two-way because the pipeline did not curate directions.

1. Acetyl-CoA:acetyl-CoA C-acetyltransferase (MNXR341_i), EC 2.3.1.16, 2.3.1.9
   CoA + acetoacetyl-CoA(4-) <=> 2 acetyl-CoA(4-)  (intracellular)
   Genes: Bpro_1231 or Bpro_1577 or Bpro_2140 or Bpro_2572 or Bpro_3015 or Bpro_3113 or Bpro_4187

2. 1-Deoxy-D-xylulose-5-phosphate pyruvate-lyase (carboxylating) (MNXR1819_i), EC 2.2.1.7
   H(+) + pyruvate + D-glyceraldehyde 3-phosphate <=> CO(2) + 1-deoxy-D-xylulose 5-phosphate(2-)  (intracellular)
   Genes: Bpro_1747 or MetaCyc_GHI4_2468_MONOMER

3. 1-Deoxy-D-xylulose-5-phosphate isomeroreductase (MNXR1818_i), EC 1.1.1.267
   H(+) + NADPH + 1-deoxy-D-xylulose 5-phosphate(2-) <=> 2-C-methyl-D-erythritol 4-phosphate(2-) + NADP(+)  (intracellular)
   Genes: Bpro_2689 or MetaCyc_GHI4_3410_MONOMER

4. CTP: 2-C-Methyl-D-erythritol 4-phosphate cytidylyltransferase (MNXR3483_i), EC 2.7.7.60
   H(+) + diphosphate(3-) + 4-CDP-2-C-methyl-D-erythritol(2-) <=> H(+) + 2-C-methyl-D-erythritol 4-phosphate(2-) + CTP(3-)  (intracellular)
   Genes: Bpro_2716 or MetaCyc_GHI4_3437_MONOMER

5. dimethyallyl diphosphate:NADP+ oxidoreductase (MNXR57608_i), EC 1.17.1.2
   Dimethylallyl diphosphate + H2O + NADP(+) <=> H(+) + NADPH + 1-hydroxy-2-methyl-2-(E)-butenyl 4-diphosphate  (intracellular)
   Genes: Bpro_0951 or MetaCyc_GHI4_1672_MONOMER

6. (E)-4-hydroxy-3-methylbut-2-en-1-yl-diphosphate:oxidized ferredoxin oxidoreductase (hydrating) (MNXR57061_i), EC 1.17.7.1
   H(+) + 2-C-methyl-D-erythritol 2,4-cyclic diphosphate(2-) + 2 reduced ferredoxin <=> 2 oxidized ferredoxin + H2O + 1-hydroxy-2-methyl-2-(E)-butenyl 4-diphosphate  (intracellular)
   Genes: Bpro_2608 or MetaCyc_GHI4_3329_MONOMER

7. R08210 (MNXR55241_i), EC 1.17.1.2
   Dimethylallyl diphosphate + H2O + NAD(+) <=> H(+) + NADH(2-) + 1-hydroxy-2-methyl-2-(E)-butenyl 4-diphosphate  (intracellular)
   Genes: Bpro_0951

8. isopentenyl-diphosphate:NAD(P)+ oxidoreductase (MNXR57060_i), EC 1.17.1.2
   H2O + NADP(+) + Isopentenyl diphosphate <=> H(+) + NADPH + 1-hydroxy-2-methyl-2-(E)-butenyl 4-diphosphate  (intracellular)
   Genes: Bpro_0951 or MetaCyc_GHI4_1672_MONOMER

9. isopentenyl-diphosphate:NAD+ oxidoreductase (MNXR55660_i), EC 1.17.1.2
   H2O + NAD(+) + Isopentenyl diphosphate <=> H(+) + NADH(2-) + 1-hydroxy-2-methyl-2-(E)-butenyl 4-diphosphate  (intracellular)
   Genes: Bpro_0951

10. 2-trans,6-trans-farnesol:NADP+ 1-oxidoreductase (MNXR7098_i), EC 1.1.1.216
   H(+) + (2E,6E)-farnesal + NADPH <=> (2E,6E)-farnesol + NADP(+)  (intracellular)

11. ATP:4-(Cytidine 5'-diphospho)-2-C-methyl-D-erythritol 2-phosphotransferase (MNXR1102_i), EC 2.7.1.148
   H(+) + 4-CDP-2-C-methyl-D-erythritol 2-phosphate + ADP <=> 4-CDP-2-C-methyl-D-erythritol(2-) + ATP  (intracellular)
   Genes: Bpro_1294 or MetaCyc_GHI4_2015_MONOMER

12. 2-Phospho-4-(cytidine 5'-diphospho)-2-C-methyl-D-erythritol CMP-lyase (cyclizing) (MNXR3474_i), EC 4.6.1.12
   4-CDP-2-C-methyl-D-erythritol 2-phosphate <=> 2-C-methyl-D-erythritol 2,4-cyclic diphosphate(2-) + CMP  (intracellular)
   Genes: Bpro_2715 or MetaCyc_GHI4_3436_MONOMER

13. CAAX protease (MNXR61243_i), EC 3.4.22.-, 3.4.24.84
   H2O + S-Farnesyl protein <=> a peptide + Protein C-terminal S-farnesyl-L-cysteine  (intracellular)
   Genes: Bpro_1699

14. Isopentenyl-diphosphate delta3-delta2-isomerase (MNXR55657_i), EC 5.3.3.2
   Dimethylallyl diphosphate <=> Isopentenyl diphosphate  (intracellular)

15. GPPSYN-RXN (MNXR55238_i), EC 2.5.1.1, 2.5.1.10, 2.5.1.29
   Dimethylallyl diphosphate + Isopentenyl diphosphate <=> Geranyl diphosphate + diphosphate(3-)  (intracellular)
   Genes: Bpro_1746

16. Geranyl-diphosphate:isopentenyl-diphosphate geranyltrans-transferase (MNXR55607_i), EC 2.5.1.1, 2.5.1.10, 2.5.1.29
   Geranyl diphosphate + Isopentenyl diphosphate <=> diphosphate(3-) + Farnesyl diphosphate  (intracellular)
   Genes: Bpro_1746 or MetaCyc_GHI4_2467_MONOMER

17. (2E,6E)-farnesyl-diphosphate:isopentenyl-diphosphate cistransferase (adding 8 isopentenyl units) (MNXR55990_i), EC 2.5.1.31
   Farnesyl diphosphate + 8 Isopentenyl diphosphate <=> 8 diphosphate(3-) + Undecaprenyl diphosphate  (intracellular)
   Genes: Bpro_2691 or MetaCyc_GHI4_3412_MONOMER

18. (2E,6E)-farnesyl-diphosphate:isopentenyl-diphosphate farnesyltranstransferase (adding 5 isopentenyl units) (MNXR55805_i), EC 2.5.1.90
   Farnesyl diphosphate + 5 Isopentenyl diphosphate <=> 5 diphosphate(3-) + all-trans-Octaprenyl diphosphate  (intracellular)
   Genes: Bpro_0840

19. (2E,6E)-farnesyl-diphosphate:isopentenyl-diphosphate farnesyltranstransferase (adding 4 isopentenyl units) (MNXR57009_i), EC 2.5.1.30
   Farnesyl diphosphate + 4 Isopentenyl diphosphate <=> 4 diphosphate(3-) + all-trans-Heptaprenyl diphosphate  (intracellular)
   Genes: MetaCyc_GHI4_1561_MONOMER

Genes: Bpro_1231, Bpro_1577, Bpro_2140, Bpro_2572, Bpro_3015, Bpro_3113, Bpro_4187, Bpro_1747, MetaCyc_GHI4_2468_MONOMER, Bpro_2689, MetaCyc_GHI4_3410_MONOMER, Bpro_2716, MetaCyc_GHI4_3437_MONOMER, Bpro_1294, MetaCyc_GHI4_2015_MONOMER, Bpro_2715, MetaCyc_GHI4_3436_MONOMER, Bpro_2608, MetaCyc_GHI4_3329_MONOMER, Bpro_0951, MetaCyc_GHI4_1672_MONOMER, Bpro_1746, MetaCyc_GHI4_2467_MONOMER, Bpro_2691, MetaCyc_GHI4_3412_MONOMER, Bpro_0840, Bpro_1699, MetaCyc_GHI4_1561_MONOMER